ABC transporters - Bibersteinia trehalosi USDA-ARS-USMARC-190
KEGG pathway btra02010
Organism: Bibersteinia trehalosi USDA-ARS-USMARC-190 (Prokaryotes > Bacteria > other Gammaproteobacteria > Bibersteinia)
Genes are placed on KEGG's reference pathway by orthology. The organism may not use every step.
Class: Environmental Information Processing > Membrane transport

Interactions and regulation (reference wiring, genes placed by orthology):
  Key: -> activation, -| inhibition, => induced expression, =| repressed expression, --- binding, -+- dissociation, ..> indirect effect, -/- lost interaction, ... state change.
  Capsular polysaccharide is linked to the complex of F544_4550 [kpsM] + F544_4540 [kpsT] + F544_4560 [kpsE] (relation type not given)
  Lipopolysaccharide is linked to the complex of F544_19110 [wzt] + F544_19120 [wzm] (relation type not given)
  4-Amino-5-hydroxymethyl-2-methylpyrimidine/N-Formyl-4-amino-5-aminomethyl-2-methylpyrimidine is linked to the complex of F544_11000 [thiZ] + F544_10990 [thiY] (relation type not given)
  L-Arginine is linked to the complex of F544_16120 [artP] + F544_16100 [artQ] + F544_16090 [artM] + F544_16110 [artI] (relation type not given)
  Spermidine/Putrescine is linked to the complex of F544_7580 [potA] + F544_7570 [potB] + F544_7560 [potC] + F544_10110 [potD]/F544_19570 [potD] (relation type not given)
  Thiamine is linked to the complex of F544_4990 [thiQ] + F544_4980 [thiP] + F544_17620 [thiB] (relation type not given)
  Fe3+ is linked to the complex of F544_19500 [afuC] group (F544_19500 [afuC], F544_120 [afuC], F544_140 [afuC], F544_6530 [afuC]) + F544_19490 [afuB]/F544_130 [afuB]/F544_6540 [afuB] + F544_19480 [afuA] group (F544_19480 [afuA], F544_110 [afuA], F544_4800 [afuA], F544_6550 [afuA]) (relation type not given)
  Molybdate is linked to the complex of F544_17960 [modF] + F544_9480 [modC] + F544_9470 [modB] + F544_9460 [modA] (relation type not given)
  L-Cystine is linked to the complex of F544_21730 [tcyC] + F544_21740 [tcyB] + F544_19430 [tcyA] (relation type not given)
  Lipoprotein is linked to the complex of F544_15180 [lolD] + F544_15170 [lolC_E_F]/F544_16630 [lolC_E_F] (relation type not given)
  Lipopolysaccharide is linked to the complex of F544_9640 [lptB] + F544_16350 [lptG] + F544_16340 [lptF] (relation type not given)
  Heme is linked to the complex of F544_7920 [ccmA] + F544_7930 [ccmB] + F544_7940 [ccmC] (relation type not given)
  Maltose/Maltodextrin is linked to the complex of F544_5540 [malK] + F544_5580 [malG] + F544_5570 [malF] + F544_5550 [malE]/F544_5560 [malE] (relation type not given)
  Galactose oligosaccharide/Cyclomaltodextrin/Maltodextrin is linked to F544_5540 [malK] (relation type not given)
  L-Valine/L-Leucine/L-Isoleucine is linked to F544_12050 [livK] (relation type not given)
  Mannitol/D-Sorbitol is linked to F544_5540 [malK] (relation type not given)
  D-Methionine is linked to the complex of F544_15040 [metN] + F544_15050 [metI] + F544_15060 [metQ]/F544_15070 [metQ] (relation type not given)
  Oligopeptide is linked to the complex of F544_15260 [oppF] + F544_15270 [oppC] + F544_15280 [oppB] + F544_15290 [oppA] (relation type not given)
  Dipeptide/Heme/5-Aminolevulinate is linked to the complex of F544_6620 [dppF] + F544_6640 [dppD] + F544_6650 [dppC] + F544_6660 [dppB] + F544_5470 [dppA]/F544_6670 [dppA]/F544_6680 [dppA] (relation type not given)
  alpha,alpha-Trehalose/Maltose is linked to F544_5540 [malK] (relation type not given)
  Phospholipid is linked to the complex of F544_17170 [mlaF] + F544_17160 [mlaE] + F544_17140 [mlaC] + F544_17150 [mlaD] + F544_17130 [mlaB] (relation type not given)
  Fe(III)hydroxamate is linked to the complex of F544_19600 [fhuD] + F544_19610 [fhuB] + F544_19590 [fhuC] (relation type not given)
  Zinc cation is linked to the complex of F544_10510 [znuC] + F544_10500 [znuB] + F544_4660 [znuA] (relation type not given)
  Fe2+/Manganese is linked to the complex of F544_15670 [sitB] + F544_15650 [sitD] + F544_15660 [sitC] + F544_15680 [sitA] (relation type not given)
  Methyl beta-D-galactoside is linked to F544_10470 [mglB] (relation type not given)
  AI-2/D-Ribose/D-Xylose is linked to the complex of F544_590 [rbsA] + F544_610 [rbsC] + F544_620 [rbsB] (relation type not given)
  myo-Inositol is linked to the complex of F544_22940 [iatA] + F544_22950 [iatP] + F544_22930 [ibpA] (relation type not given)

Genes:
  F544_10990: thiamine biosynthesis protein [K15598]
  F544_11000: ABC transporter ATP-binding protein [K15600]
  F544_9460: Molybdate-binding periplasmic protein [K02020]
  F544_9470: Molybdenum transport system permease protein modB [K02018]
  F544_9480: Molybdenum import ATP-binding protein ModC [K02017; EC 7.3.2.5]
  F544_17960: ModF protein [K05776]
  F544_19480: hypothetical protein [K02012]
  F544_110: Extracellular solute-binding protein family 1 [K02012]
  F544_4800: Thiamine transporter substrate binding subunit [K02012]
  F544_6550: FbpA [K02012]
  F544_19490: Ferric transport system permease protein fbpB [K02011]
  F544_130: Binding-protein-dependent transport system inner membrane component [K02011]
  F544_6540: Binding-protein-dependent transport system inner membrane component [K02011]
  F544_19500: Fe(3+) ions import ATP-binding protein FbpC [K02010; EC 7.2.2.7]
  F544_120: ABC transporter protein [K02010; EC 7.2.2.7]
  F544_140: ABC transporter protein [K02010; EC 7.2.2.7]
  F544_6530: ABC transporter protein [K02010; EC 7.2.2.7]
  F544_17620: Thiamine-binding periplasmic protein [K02064]
  F544_4980: Thiamine transport system permease protein ThiP [K02063]
  F544_4990: Thiamine import ATP-binding protein ThiQ [K02062; EC 7.6.2.15]
  F544_10110: Spermidine/putrescine-binding periplasmic protein 1 [K11069]
  F544_19570: Spermidine/putrescine-binding periplasmic protein 2 [K11069]
  F544_7560: Spermidine/putrescine transport system permease protein PotC [K11070]
  F544_7570: Spermidine/putrescine transport system permease protein PotB [K11071]
  F544_7580: Spermidine/putrescine import ATP-binding protein PotA [K11072; EC 7.6.2.11]
  F544_5550: Maltose-binding periplasmic protein [K10108]
  F544_5560: Maltose-binding periplasmic protein [K10108]
  F544_5570: MalF protein [K10109]
  F544_5580: Maltose transport system permease protein malG [K10110]
  F544_5540: Maltose/maltodextrin import ATP-binding protein MalK [K10111; EC 7.5.2.-]
  F544_17140: ABC-type transport system involved in resistance to organic solvent [K07323]
  F544_17150: ABC-type transport system involved in resistance to organic solvent [K02067]
  F544_17160: ABC transporter permease protein [K02066]
  F544_17130: NTP binding protein (Contains STAS domain) [K07122]
  F544_17170: ABC transporter ATP-binding protein [K02065]
  F544_620: D-ribose-binding periplasmic protein [K10439]
  F544_610: Ribose transport system permease protein rbsC [K10440]
  F544_590: Ribose import ATP-binding protein RbsA [K10441; EC 7.5.2.7]
  F544_580: D-ribose pyranase [K06726; EC 5.4.99.62]
  F544_10470: D-galactose-binding periplasmic protein [K10540]
  F544_22930: Periplasmic binding protein/LacI transcriptional regulator [K17208]
  F544_22950: Inner-membrane translocator [K17209]
  F544_22940: ABC transporter protein [K17210]
  F544_16110: ABC transporter arginine-binding protein [K09997]
  F544_16090: Arginine ABC transporter permease protein ArtM [K09998]
  F544_16100: Arginine ABC transporter permease protein ArtQ [K09999]
  F544_16120: Glutamine transport ATP-binding protein GlnQ [K10000; EC 7.4.2.1]
  F544_19430: Amino acid ABC transporter, periplasmic amino acid-binding protein [K02424]
  F544_21740: L-cystine transport system permease protein tcyB [K10009]
  F544_21730: amino-acid ABC transporter ATP-binding protein [K10010; EC 7.4.2.1]
  F544_12050: bifunctional amino acid-binding protein/DNA-binding protein [K01999]
  F544_15060: Outer membrane lipoprotein 1 [K02073]
  F544_15070: Outer membrane lipoprotein 1 [K02073]
  F544_15050: D-methionine transport system permease protein metI [K02072]
  F544_15040: Methionine import ATP-binding protein MetN [K02071]
  F544_15290: Periplasmic oligopeptide-binding protein [K15580]
  F544_15280: ABC-type oligopeptide transport system [K15581]
  F544_15270: Binding-protein-dependent transport system inner membrane component [K15582]
  F544_15260: ABC transporter, ATP-binding protein [K10823, K15583]
  F544_5470: Heme-binding protein A [K12368]
  F544_6670: Periplasmic dipeptide transport protein [K12368]
  F544_6680: Periplasmic dipeptide transport protein [K12368]
  F544_6660: Dipeptide transport system permease protein dppB [K12369]
  F544_6650: Dipeptide transport system permease protein dppC [K12370]
  F544_6640: Dipeptide transport ATP-binding protein DppD [K12371]
  F544_6620: Dipeptide transport ATP-binding protein DppF [K12372]
  F544_12190: Peptide transport periplasmic protein SapA [K19226]
  F544_12180: Peptide transport system permease protein SapB [K19227]
  F544_12170: Binding-protein-dependent transport system inner membrane component [K19228]
  F544_12160: Peptide transport system ATP-binding protein SapD [K19229]
  F544_8000: Peptide transport system ATP-binding protein SapF [K19230]
  F544_19600: ABC-type Fe3+-hydroxamate transport system, periplasmic component [K23227]
  F544_19610: Transport system permease protein [K23228]
  F544_19590: ABC transporter protein [K10829; EC 7.2.2.16]
  F544_4660: High-affinity zinc uptake system protein znuA [K09815]
  F544_10500: High-affinity zinc uptake system membrane protein znuB [K09816]
  F544_10510: Zinc import ATP-binding protein ZnuC [K09817; EC 7.2.2.20]
  F544_15680: Periplasmic chelated iron-binding protein yfeA [K11604]
  F544_15660: iron transport system membrane protein [K11605]
  F544_15650: Chelated iron transport system membrane protein yfeD [K11606]
  F544_15670: iron transport system ATP-binding protein [K11607]
  F544_4560: HexC [K10107]
  F544_4550: Capsule polysaccharide export inner-membrane protein BexB [K09688]
  F544_4540: ATP-binding protein BexA [K09689; EC 7.6.2.12]
  F544_19120: ABC transporter integral membrane subunit [K09690]
  F544_19110: Teichoic acids export ATP-binding protein TagH [K09691; EC 7.5.2.14]
  F544_15170: Lipoprotein-releasing system transmembrane protein lolC [K09808]
  F544_16630: Lipoprotein-releasing system transmembrane protein lolC [K09808]
  F544_15180: Lipoprotein releasing system, ATP-binding protein [K09810; EC 7.6.2.-]
  F544_7950: Heme exporter protein D [K02196]
  F544_7940: CcmC [K02195]
  F544_7930: Heme exporter protein B [K02194]
  F544_7920: Cytochrome c biogenesis ATP-binding export protein CcmA [K02193; EC 7.6.2.5]
  F544_16340: Lipopolysaccharide export system permease protein lptF [K07091]
  F544_16350: Lipopolysaccharide export system permease protein lptG [K11720]
  F544_9640: Lipopolysaccharide export system ATP-binding protein LptB [K06861; EC 7.5.2.5]
  F544_19630: Cell division protein FtsX [K09811]
  F544_19640: Cell division ATP-binding protein FtsE [K09812]
  F544_14770: Lipid A export ATP-binding/permease protein MsbA [K11085; EC 7.5.2.6]
  F544_16680: Alpha-hemolysin translocation ATP-binding protein HlyB [K11004]
  F544_18610: ABC transporter ATP-binding protein [K18893]
  F544_4190: LapA secretion ATP-binding protein [K12541]
  F544_10860: ABC transporter, CydDC cysteine exporter [K16012]
  F544_10850: ABC transporter, ATP-binding subunit [K16013]
  F544_13150: Macrolide export ATP-binding/permease protein MacB [K05685; EC 7.6.2.-]
  F544_6010: ABC transporter domain protein [K02471]
  F544_14280: ABC transporter domain protein [K02471]
